Glycolysis / Gluconeogenesis;Carbon fixation in Chlamydomonas reinhardtii
Subsystem of iCre1355_hetero (FarukEfe/McMasterU-iGEM-2025-Modelling), a genome-scale metabolic model of Chlamydomonas reinhardtii. It holds 8 reactions and 12 genes.

- 3-Phospho-D-glyceroyl phosphate + ADP <-> 3-Phospho-D-glycerate + ATP in the flagellum. phosphoglycerate kinase, flagellar (EC 2.7.2.3), no gene assigned.
- 3-Phospho-D-glyceroyl phosphate + ADP <-> 3-Phospho-D-glycerate + ATP in the chloroplast. phosphoglycerate kinase, chloroplast (EC 2.7.2.3), encoded by Cre11.g467770.t1.1.
- 3-Phospho-D-glycerate + ATP <-> 3-Phospho-D-glyceroyl phosphate + ADP in the cytosol. phosphoglycerate kinase (EC 2.7.2.3), encoded by Cre07.g354250.t1.2.
- 3-Phospho-D-glyceroyl phosphate + ADP <-> 3-Phospho-D-glycerate + ATP in the mitochondria. phosphoglycerate kinase, mitochondrial (EC 2.7.2.3), no gene assigned.
- Dihydroxyacetone phosphate <-> D-glyceraldehyde 3-phosphate in the chloroplast. triosephosphate isomerase (EC 5.3.1.1), encoded by Cre01.g029300.t1.2.
- ADP + H+ + Phosphoenolpyruvate -> ATP + Pyruvate in the cytosol. pyruvate kinase (EC 2.7.1.40), encoded by Cre12.g533550.t1.1 or Cre06.g280950.t1.2 or Cre10.g426292.t1.1 or Cre05.g234700.t1.1 or Cre03.g144847.t1.1 or Cre02.g147900.t1.1 or Cre02.g147900.t2.1 or Cre02.g147900.t3.1 or Cre02.g147900.t4.1.
- ADP + H+ + Phosphoenolpyruvate -> ATP + Pyruvate in the flagellum. pyruvate kinase, flagellar (EC 2.7.1.40), encoded by Cre12.g533550.t1.1 or Cre10.g426292.t1.1 or Cre05.g234700.t1.1 or Cre03.g144847.t1.1 or Cre02.g147900.t1.1 or Cre02.g147900.t2.1 or Cre02.g147900.t3.1 or Cre02.g147900.t4.1.
- ADP + H+ + Phosphoenolpyruvate -> ATP + Pyruvate in the mitochondria. pyruvate kinase, mitochondrial (EC 2.7.1.40), encoded by Cre12.g533550.t1.1 or Cre10.g426292.t1.1 or Cre05.g234700.t1.1 or Cre03.g144847.t1.1 or Cre02.g147900.t1.1 or Cre02.g147900.t2.1 or Cre02.g147900.t3.1 or Cre02.g147900.t4.1.

Genes: Cre11.g467770.t1.1, Cre07.g354250.t1.2, Cre01.g029300.t1.2, Cre12.g533550.t1.1, Cre06.g280950.t1.2, Cre10.g426292.t1.1, Cre05.g234700.t1.1, Cre03.g144847.t1.1, Cre02.g147900.t1.1, Cre02.g147900.t2.1, Cre02.g147900.t3.1, Cre02.g147900.t4.1